Galactose metabolism in Lactobacillus johnsonii
Subsystem of Lactobacillus johnsonii strain BS15 (Tjmoutinho/Lactobacillus), a genome-scale metabolic model of Lactobacillus johnsonii. It holds 16 reactions and 20 genes.
The model file names no subsystems; reactions are grouped by the subsystem or pathway that their identifiers have in BiGG, VMH, KEGG or MetaCyc, so a group may be only a fragment of its pathway.

reaction | equation | compartment | EC | gene rule | PMID
UDPglucose 4-epimerase | UDP-glucose <=> UDP-galactose | cytosol | 5.1.3.2 | 33959_._180_._peg_._1064 or 33959_._180_._peg_._930 | -
UDP-D-galactopyranose furanomutase | UDP-galactose <=> UDP-D-galacto-1,4-furanose | cytosol | 5.4.99.9 | 33959_._180_._peg_._539 | -
UTP:alpha-D-galactose-1-phosphate uridylyltransferase | UTP + D-Galactose 1-phosphate <=> PPi + UDP-galactose | cytosol | 2.7.7.10 | 33959_._180_._peg_._1075 or 33959_._180_._peg_._1139 or 33959_._180_._peg_._724 | -
a-galactosidase (stachyose) | H2O + Stachyose => Galactose + Melitose | cytosol | 3.2.1.22 | 33959_._180_._peg_._1082 or 33959_._180_._peg_._1595 | -
melibiose galactohydrolase | H2O + Melibiose <=> D-Glucose + Galactose | cytosol | 3.2.1.22 | 33959_._180_._peg_._1082 or 33959_._180_._peg_._1595 | -
ATP:D-galactose 1-phosphotransferase | ATP + Galactose <=> ADP + H+ + D-Galactose 1-phosphate | cytosol | 2.7.1.6 | 33959_._180_._peg_._1074 or 33959_._180_._peg_._725 | -
Raffinose galactohydrolase | H2O + Melitose => Sucrose + Galactose | cytosol | 3.2.1.22 | 33959_._180_._peg_._1082 or 33959_._180_._peg_._1595 | -
sucrose glucohydrolase | H2O + Sucrose => D-Glucose + D-Fructose | cytosol | 3.2.1.10, 3.2.1.20, 3.2.1.48 | 33959_._180_._peg_._1540 | -
Lactose 6-phosphate 6-phosphogalactohydrolase | H2O + Lactose-6-phosphate => beta-D-Glucose + 6-Phospho-D-galactose | cytosol | 3.2.1.85 | 33959_._180_._peg_._1898 | -
D-Galactose 6-phosphate ketol-isomerase | 6-Phospho-D-galactose <=> D-Tagatose 6-phosphate | cytosol | 5.3.1.26 | 33959_._180_._peg_._1893 or 33959_._180_._peg_._1894 | -
UTP:D-Tagatose 6-phosphate 1-phosphotransferase | UTP + D-Tagatose 6-phosphate <=> UDP + H+ + D-Tagatose 1,6-biphosphate | cytosol | 2.7.1.11 | 33959_._180_._peg_._1251 or 33959_._180_._peg_._1252 | -
CTP:D-Tagatose 6-phosphate 1-phosphotransferase | CTP + D-Tagatose 6-phosphate <=> H+ + CDP + D-Tagatose 1,6-biphosphate | cytosol | 2.7.1.11 | 33959_._180_._peg_._1251 or 33959_._180_._peg_._1252 | -
ATP:D-tagatose-6-phosphate 1-phosphotransferase | ATP + D-Tagatose 6-phosphate <=> ADP + H+ + D-Tagatose 1,6-biphosphate | cytosol | 2.7.1.11, 2.7.1.144, 2.7.1.56 | (33959_._180_._peg_._1092 and 33959_._180_._peg_._1466) or 33959_._180_._peg_._494 or (33959_._180_._peg_._1251 or 33959_._180_._peg_._1252) or (33959_._180_._peg_._1074 or 33959_._180_._peg_._725) | -
ITP:D-Tagatose 6-phosphate 1-phosphotransferase | ITP + D-Tagatose 6-phosphate <=> H+ + IDP + D-Tagatose 1,6-biphosphate | cytosol | 2.7.1.11 | 33959_._180_._peg_._1251 or 33959_._180_._peg_._1252 | -
D-tagatose 1,6-bisphosphate D-glyceraldehyde-3-phosphate-lyase (glycerone-phosphate-forming) | D-Tagatose 1,6-biphosphate <=> Glycerone-phosphate + Glyceraldehyde3-phosphate | cytosol | 4.1.2.40 | 33959_._180_._peg_._1463 | -
rxn03838 | H2O + Manninotriose => Galactose + Melibiose | cytosol | 3.2.1.22 | 33959_._180_._peg_._1082 or 33959_._180_._peg_._1595 | -